Path2Models BMID000000141229: Primary bile acid biosynthesis
Organism: Xylella fastidiosa (strain M12)
2 reactions.
The model assigns no subsystems; reactions are grouped by the KEGG pathway of their KEGG reaction, so a group may be only a fragment of its pathway. Arrows are two-way because the pipeline did not curate directions.

1. Glycocholate amidohydrolase (MNXR5927_i), EC 3.5.1.24
   glycocholate + H2O <=> glycine + cholate  (intracellular)

2. Cholate:CoA ligase (AMP-forming) (MNXR5470_i), EC 6.2.1.7
   diphosphate(3-) + AMP + choloyl-CoA <=> CoA + ATP + cholate  (intracellular)